beta-Lactam resistance - Streptococcus pyogenes MGAS10750 (serotype M4)
KEGG pathway spi01501
Organism: Streptococcus pyogenes MGAS10750 (serotype M4) (Prokaryotes > Bacteria > Bacilli > Streptococcus)
Projected from a reference pathway through KEGG orthologs, so not all of it need apply to this organism.
Class: Human Diseases > Drug resistance: antimicrobial

The beta-lactam antibiotics are the most widely used group of antibiotics, which exert their effect by interfering with the structural crosslinking of peptidoglycans in bacterial cell walls. Over the past decades, a rapid increase in the number of beta-lactam-resistant clinical isolates is observed. Bacterial resistance to beta-lactam antibiotics can be achieved by any of the following strategies: producing inactivating enzymes called beta-lactamases, altering the beta-lactam targets of penicillin-binding proteins (PBPs), reducing transport of beta-lactams into the periplasmic space via changes in porins, and using the mechanisms for exclusion of beta-lactams by way of efflux pumps. Resistance may result from intrinsic properties of organisms, through gene mutations, and through plasmid- and transposon-specified genes.

[Interactions and regulation (reference wiring, genes placed by orthology)]
* MGAS10750_Spy0010 [ampC] inhibits beta-Lactam antibiotics.
* beta-Lactam antibiotics inhibits pbp1A, pbp1b, pbp2A and MGAS10750_Spy1476 [pbp2X].
* beta-Lactam antibiotics indirectly activates oppA group (oppA, oppB, oppC, oppD, oppF).

[Genes]
* MGAS10750_Spy0010: Beta-lactamase [K01467; EC 3.5.2.6]
* oppA (MGAS10750_Spy0246): Oligopeptide-binding protein oppA [K15580]
* oppB (MGAS10750_Spy0247): Oligopeptide transport system permease protein oppB [K15581]
* oppC (MGAS10750_Spy0248): Oligopeptide transport system permease protein oppC [K15582]
* oppD (MGAS10750_Spy0249): Oligopeptide transport ATP-binding protein oppD [K15583]
* oppF (MGAS10750_Spy0250): Oligopeptide transport ATP-binding protein oppF [K10823]
* pbp1A (MGAS10750_Spy1464): Multimodular transpeptidase-transglycosylase PBP 1A [K05366; EC 2.4.99.28, 3.4.16.4]
* pbp1b (MGAS10750_Spy0089): Multimodular transpeptidase-transglycosylase PBP 1B [K03693]
* pbp2A (MGAS10750_Spy1847): Multimodular transpeptidase-transglycosylase PBP 2A [K12555; EC 2.4.99.28, 3.4.16.4]
* MGAS10750_Spy1476: Division specific D,D-transpeptidase / Cell division protein ftsI [K12556]
